One subsystem of AGORA2 Streptococcus pneumoniae SPAR95, a genome-scale metabolic model of Streptococcus pneumoniae SPAR95, version 2.01: 21 reactions and 1 gene.

reaction | equation | compartment | EC | gene rule | PMID
oxidoreductase | 2-Octaprenyl-3-methyl-6-methoxy-1,4-benzoquinone + NADPH + O2 => H2O + NADP+ + 2-Octaprenyl-3-methyl-5-hydroxy-6-methoxy-1,4-benzoquinone | cytosol | 1.14.13.- | - | -
3-demethylubiquinone-9 3-o-methyltransferase | S-Adenosyl-L-methionine + 2-Octaprenyl-3-methyl-5-hydroxy-6-methoxy-1,4-benzoquinone <=> S-Adenosyl-L-homocysteine + Ubiquinone-8 | cytosol | 2.1.1.64 | - | -
S-adenosylmethione:2-demthylmenaquinone methyltransferase (menaquinone 7), reversed | S-Adenosyl-L-homocysteine + H+ + Menaquinone 7 => 2-Demethylmenaquinone 7 + S-Adenosyl-L-methionine | cytosol | 2.1.1.163 | - | -
1,4-dihydroxy-2-naphthoate polyprenyltransferase | 2-Demethylmenaquinone 7 + CO2 + NADH + Diphosphate => 1,4-Dihydroxy-2-naphthoate + all-trans-Heptaprenyl diphosphate + NAD+ | cytosol | 2.5.1.74 | - | -
1,4-dihydroxy-2-naphthoate octaprenyltransferase | 1,4-Dihydroxy-2-naphthoate + H+ + all-trans-Octaprenyl diphosphate => 2-Demethylmenaquinol 8 + CO2 + Diphosphate | cytosol | 2.5.1.74 | - | -
S-adenosylmethione:2-demthylmenaquinone methyltransferase (menaquinone 8) | 2-Demethylmenaquinone 8 + S-Adenosyl-L-methionine <=> S-Adenosyl-L-homocysteine + H+ + Menaquinone 8 | cytosol | - | 1159212.3.1508.peg | -
3-Dimethylubiquinonol 3-methyltransferase | 2-Octaprenyl-3-methyl-5-hydroxy-6-methoxy-1,4-benzoquinol + S-Adenosyl-L-methionine => S-Adenosyl-L-homocysteine + H+ + Ubiquinol-8 | cytosol | 2.1.1.64 | - | -
2-octaprenyl-6-hydroxyphenol methylase | 2-Octaprenyl-6-hydroxyphenol + S-Adenosyl-L-methionine => 2-Octaprenyl-6-methoxyphenol + S-Adenosyl-L-homocysteine + H+ | cytosol | 2.1.1.222, 2.1.1.64 | - | -
2-octaprenyl-6-methoxyphenol hydroxylase | 2-Octaprenyl-6-methoxyphenol + O2 => 2-Octaprenyl-6-methoxy-1,4-benzoquinone + H2O | cytosol | 1.14.13.- | - | -
2-octaprenyl-6-methoxyphenol hydroxylase (anaerobic) | 2-Octaprenyl-6-methoxyphenol + 2 ATP + 3 H2O + NAD+ => 2-Octaprenyl-6-methoxy-1,4-benzoquinol + 2 ADP + 3 H+ + NADH + 2 phosphate | cytosol | 1.14.13.- | - | -
2-Octaprenyl-6-methoxy-benzoquinol methylase | 2-Octaprenyl-6-methoxy-1,4-benzoquinol + S-Adenosyl-L-methionine => 2-Octaprenyl-3-methyl-6-methoxy- 1,4-benzoquinol + S-Adenosyl-L-homocysteine + H+ | cytosol | 2.1.1.201 | - | -
2-Octaprenyl-3-methyl-6-methoxy-1,4-benzoquinol hydroxylase (anaerobic) | 2-Octaprenyl-3-methyl-6-methoxy- 1,4-benzoquinol + 2 ATP + 3 H2O + NAD+ => 2-Octaprenyl-3-methyl-5-hydroxy-6-methoxy-1,4-benzoquinol + 2 ADP + 3 H+ + NADH + 2 phosphate | cytosol | 1.14.13.- | - | -
Chorismate pyruvate lyase | chorismate => 4-hydroxybenzoate + Pyruvate | cytosol | 4.1.3.40 | - | -
Hydroxybenzoate octaprenyltransferase | 4-hydroxybenzoate + all-trans-Octaprenyl diphosphate => 3-Octaprenyl-4-hydroxybenzoate + Diphosphate | cytosol | 2.5.1.39 | - | -
Octaprenyl-hydroxybenzoate decarboxylase | 3-Octaprenyl-4-hydroxybenzoate + H+ => 2-Octaprenylphenol + CO2 | cytosol | 4.1.1.- | - | -
2-Octaprenylphenol hydroxylase (anaerobic) | 2-Octaprenylphenol + 2 ATP + 3 H2O + NAD+ => 2-Octaprenyl-6-hydroxyphenol + 2 ADP + 3 H+ + NADH + 2 phosphate | cytosol | - | - | -
2 succinyl 6 hydroxy 2 4 cyclohexadiene 1 carboxylate synthase | 2-Oxoglutarate + H+ + Isochorismate <=> 2-Succinyl-6-hydroxy-2,4-cyclohexadiene-1-carboxylate + CO2 + Pyruvate | cytosol | 4.2.99.20, 2.2.1.9 | - | -
O-succinylbenzoate-CoA synthase | 2-Succinyl-6-hydroxy-2,4-cyclohexadiene-1-carboxylate => H2O + o-Succinylbenzoate | cytosol | 4.2.1.- | - | -
o-succinylbenzoate-CoA ligase | ATP + CoA + o-Succinylbenzoate => AMP + Diphosphate + O-Succinylbenzoyl-CoA | cytosol | 6.2.1.26 | - | -
naphthoate synthase | O-Succinylbenzoyl-CoA => CoA + 1,4-Dihydroxy-2-naphthoate | cytosol | 4.1.3.36 | - | -
isochorismate synthase | chorismate <=> Isochorismate | cytosol | 5.4.99.6 | - | -

Subsystem: Ubiquinone and other terpenoid-quinone biosynthesis